AGORA2 Helicobacter pylori GAM120Ai: Arginine and proline metabolism
Organism: Helicobacter pylori GAM120Ai
26 reactions and 32 genes.
Reactions are grouped by the subsystem they have in other AGORA2 strains.

reaction | equation | compartment | EC | gene rule | PMID
1P4H2CBXLAH: 1-Pyrroline-4-hydroxy-2-carboxylate aminohydrolase (decyclizing) | 1-Pyrroline-4-hydroxy-2-carboxylate + H2O + H+ <=> 2,5-Dioxopentanoate + Ammonium | cytoplasm | 3.5.4.22 | HMPREF1401_RS04555 | -
5DOAN: 5-deoxyadenosine nuclosidase | 5-Deoxyadenosine + H2O => 5-deoxyribose + Adenine | cytoplasm | - | - | -
ACOCT: N-acetylornithine carbamoyltransferase | N(2)-acetyl-L-ornithine + Carbamoyl phosphate => N-Acetyl-L-citrulline + phosphate | cytoplasm | 2.1.3.9 | WP_001932496.1 or HMPREF1401_RS06655 | -
ADMDC: Adenosylmethionine Decarboxylase | S-Adenosyl-L-methionine + H+ => S-Adenosylmethioninamine + CO2 | cytoplasm | 4.1.1.50 | - | -
AMID: amidase | 4-Guanidinobutanamide + H2O => 4-Guanidinobutanoate + Ammonium | cytoplasm | 3.5.1.4 | HMPREF1401_RS03065 | -
ARGAMDTR: L-Arginine:glycine amidinotransferase | 4-Aminobutanoate + L-arginine <=> 4-Guanidinobutanoate + Ornithine | cytoplasm | - | WP_001925284.1 or HMPREF1401_RS04500 | -
ORNTA: ornithine transaminase | 2-Oxoglutarate + Ornithine => L-Glutamate 5-semialdehyde + L-glutamate | cytoplasm | 2.6.1.13 | - | -
AMID2: amidase | H2O + 2-Phenylacetamide => Ammonium + phenylacetate | cytoplasm | 3.5.1.4 | HMPREF1401_RS03065 | -
AMID4: amidase | Acetamide + H2O => Acetate + Ammonium | cytoplasm | 3.5.1.4 | HMPREF1401_RS03065 | -
AMID5: amidase | Acrylamide + H2O => acrylate + Ammonium | cytoplasm | 3.5.1.4 | HMPREF1401_RS03065 | -
ARGDC: arginine decarboxylase | L-arginine + H+ => agmatinium(2+) + CO2 | cytoplasm | 4.1.1.19 | HMPREF1401_RS08990 or WP_001158543.1 | -
AGMD: Agmantine deiminase | agmatinium(2+) + H2O => N-Carbamoylputrescine + Ammonium | cytoplasm | 3.5.3.12 | HMPREF1401_RS05625 | -
CRTNIH: Creatinine iminohydrolase | creatinine + H2O + H+ <=> N-Methylhydantoin + Ammonium | cytoplasm | - | HMPREF1401_RS07795 or WP_000825020.1 or HMPREF1401_RS07805 | -
EHGLAT: L-Erythro-4-Hydroxyglutamate:2-Oxoglutarate Aminotransferase | 2-Oxoglutarate + erythro-4-hydroxy-L-glutamate(1-) => 4-hydroxy-2-oxoglutarate(2-) + L-glutamate | cytoplasm | 2.6.1.1 | WP_001938864.1 or HMPREF1401_RS10195 | -
DDPGA: 2-dehydro-3-deoxy-phosphogluconate aldolase | 4-hydroxy-2-oxoglutarate(2-) <=> glyoxylate + Pyruvate | cytoplasm | 4.1.2.14 | (HMPREF1401_RS02765 and HMPREF1401_RS02765) or HMPREF1401_RS02765 | -
GGGABADr: gamma-glutamyl-gamma aminobutyric acid dehydrogenase | gamma-glutamyl-gamma-butyraldehyde + H2O + NADP+ <=> gamma-glutamyl-gamma aminobutyric acid + 2 H+ + NADPH | cytoplasm | 1.2.1.- | WP_001938651.1 or HMPREF1401_RS08970 | -
GGGABARr: Gamma-glutamyl-gamma aminobutyric acid dehydrogenase, NAD | gamma-glutamyl-gamma-butyraldehyde + H2O + NAD+ <=> gamma-glutamyl-gamma aminobutyric acid + 2 H+ + NADH | cytoplasm | 1.2.1.- | HMPREF1401_RS08970 or WP_001938651.1 | -
GSPMDS: Glutathionylspermidine synthetase | ATP + Reduced glutathione + Spermidine => ADP + Glutathionylspermidine + H+ + phosphate | cytoplasm | 6.3.1.8 | WP_001937797.1 | -
MTAN: methylthioadenosine nucleosidase | 5-Methylthioadenosine + H2O => 5-Methylthio-D-ribose + Adenine | cytoplasm | 3.2.2.16 | - | -
P5CRyr: L-ProlineNADP+ 5-oxidoreductase | NADP+ + L-proline <=> 1-Pyrroline-5-carboxylate + 2 H+ + NADPH | cytoplasm | 1.5.1.2 | HMPREF1401_RS09875 or WP_001938809.1 | -
PRO1x: L-ProlineNAD+ 5-Oxidoreductase | NAD+ + L-proline => 1-Pyrroline-5-carboxylate + 2 H+ + NADH | cytoplasm | 1.5.1.2, 1.5.99.8 | HMPREF1401_RS09875 or WP_001938809.1 | -
PROD2: Proline Dehydrogenase | FAD + L-proline => 1-Pyrroline-5-carboxylate + FADH2 + H+ | cytoplasm | 1.5.-.-, 1.5.99.8 | HMPREF1401_RS05660 | -
PROD3: Proline dehydrogenase (trans-4-Hydroxy-L-proline) | trans-4-hydroxy-L-proline + FAD <=> L-1-Pyrroline-3-hydroxy-5-carboxylate + FADH2 + H+ | cytoplasm | 1.5.99.8 | HMPREF1401_RS05660 | -
PSCNABT: Spermidine:putrescine 4-aminobutyltransferase | Putrescine + Spermidine <=> trimethylenediaminium + Homospermidine | cytoplasm | - | WP_025452564.1 | -
PTRCABT: Putrescine:putrescine 4-aminobutyltransferase (ammonia-forming) | 2 Putrescine <=> Homospermidine + Ammonium | cytoplasm | - | WP_025452564.1 | -
UREA: urease | H2O + 2 H+ + Urea => CO2 + 2 Ammonium | cytoplasm | 3.5.1.5 | (HMPREF1401_RS05740 and HMPREF1401_RS05745 and HMPREF1401_RS05745) or (HMPREF1401_RS05715 and (WP_033704546.1 or HMPREF1401_RS05725) and (HMPREF1401_RS05720 or WP_000238762.1) and (HMPREF1401_RS05730 or WP_000583091.1)) or HMPREF1401_RS09415 | -

Genes: HMPREF1401_RS04555, WP_001932496.1, HMPREF1401_RS06655, HMPREF1401_RS05625, HMPREF1401_RS03065, WP_001925284.1, HMPREF1401_RS04500, HMPREF1401_RS08990, WP_001158543.1, HMPREF1401_RS07795, WP_000825020.1, HMPREF1401_RS07805, HMPREF1401_RS02765, WP_001938864.1, HMPREF1401_RS10195, WP_001938651.1, HMPREF1401_RS08970, WP_001937797.1, HMPREF1401_RS09875, WP_001938809.1, HMPREF1401_RS05660, WP_025452564.1, HMPREF1401_RS05740, HMPREF1401_RS05745, HMPREF1401_RS05715, WP_033704546.1, HMPREF1401_RS05725, HMPREF1401_RS05720, WP_000238762.1, HMPREF1401_RS05730, WP_000583091.1, HMPREF1401_RS09415